Gut microbiome atlas model msp_1033: Sulfur metabolism
Organism: [Clostridium] sp. CAG:273 (metagenomic species pangenome msp_1033)
3 reactions.
The model file names no subsystems; reactions are grouped by the subsystem or pathway that their identifiers have in BiGG, VMH, KEGG or MetaCyc, so a group may be only a fragment of its pathway.

1. 3'-Phospho-5'-adenylyl sulfate 3'(2')-phosphohydrolase (rxn00360), EC 3.1.3.7
   H2O + 3-phosphoadenylylsulfate => Phosphate + H+ + APS  (cytosol)

2. Sulfur:oxygen oxidoreductase (rxn00565), EC 1.13.11.18
   H2O + O2 + S => H+ + Sulfite  (cytosol)

3. Sulfite:oxygen oxidoreductase (rxn00383), EC 1.8.3.1
   H2O + O2 + Sulfite => H2O2 + Sulfate + H+  (cytosol)